One subsystem of HepG2_ecModel_protConstrained (SysBioChalmers/EnzymeConstrained_humanModels), a genome-scale metabolic model of an organism or community that the file does not name: 15144 reactions and 1271 genes (part 47 of 68).
The model file names no subsystems; reactions are grouped by the subsystem or pathway that their identifiers have in BiGG, VMH, KEGG or MetaCyc, so a group may be only a fragment of its pathway.

reaction | equation | compartment | EC | gene rule | PMID
(reversible) (No4) | 2.89352e-08 prot_O43708 [extracellular] + pmet_HMR_2111_REV [mitochondria] → 17beta-estradiol-2,3-quinone [mitochondria] + GSH [mitochondria] | several | - | - | -
(reversible) (No5) | 2.89352e-08 prot_P09488 [extracellular] + pmet_HMR_2111_REV [mitochondria] → 17beta-estradiol-2,3-quinone [mitochondria] + GSH [mitochondria] | several | - | - | -
(reversible) (No6) | 2.89352e-08 prot_P21266 [extracellular] + pmet_HMR_2111_REV [mitochondria] → 17beta-estradiol-2,3-quinone [mitochondria] + GSH [mitochondria] | several | - | - | -
(reversible) (No8) | 2.89352e-08 prot_P78417 [extracellular] + pmet_HMR_2111_REV [mitochondria] → 17beta-estradiol-2,3-quinone [mitochondria] + GSH [mitochondria] | several | - | - | -
(reversible) (No9) | 2.89352e-08 prot_Q03013 [extracellular] + pmet_HMR_2111_REV [mitochondria] → 17beta-estradiol-2,3-quinone [mitochondria] + GSH [mitochondria] | several | - | - | -
(reversible) (No10) | 2.89352e-08 prot_O15217 [extracellular] + pmet_HMR_2111_REV [mitochondria] → 17beta-estradiol-2,3-quinone [mitochondria] + GSH [mitochondria] | several | - | - | -
(reversible) (No11) | 2.89352e-08 prot_Q9Y2Q3 [extracellular] + pmet_HMR_2111_REV [mitochondria] → 17beta-estradiol-2,3-quinone [mitochondria] + GSH [mitochondria] | several | - | - | -
(reversible) (No12) | 2.89352e-08 prot_P28161 [extracellular] + pmet_HMR_2111_REV [mitochondria] → 17beta-estradiol-2,3-quinone [mitochondria] + GSH [mitochondria] | several | - | - | -
(reversible) (No13) | 2.89352e-08 prot_P08263 [extracellular] + pmet_HMR_2111_REV [mitochondria] → 17beta-estradiol-2,3-quinone [mitochondria] + GSH [mitochondria] | several | - | - | -
(reversible) (No1) | 2.89352e-08 prot_P10620 [extracellular] + pmet_HMR_2112_REV [endoplasmic reticulum] → 17beta-estradiol-2,3-quinone [endoplasmic reticulum] + GSH [endoplasmic reticulum] | several | - | - | -
(reversible) (No3) | 2.89352e-08 prot_Q99735 [extracellular] + pmet_HMR_2112_REV [endoplasmic reticulum] → 17beta-estradiol-2,3-quinone [endoplasmic reticulum] + GSH [endoplasmic reticulum] | several | - | - | -
(reversible) (No4) | 2.89352e-08 prot_O43708 [extracellular] + pmet_HMR_2112_REV [endoplasmic reticulum] → 17beta-estradiol-2,3-quinone [endoplasmic reticulum] + GSH [endoplasmic reticulum] | several | - | - | -
(reversible) (No5) | 2.89352e-08 prot_P09488 [extracellular] + pmet_HMR_2112_REV [endoplasmic reticulum] → 17beta-estradiol-2,3-quinone [endoplasmic reticulum] + GSH [endoplasmic reticulum] | several | - | - | -
(reversible) (No6) | 2.89352e-08 prot_P21266 [extracellular] + pmet_HMR_2112_REV [endoplasmic reticulum] → 17beta-estradiol-2,3-quinone [endoplasmic reticulum] + GSH [endoplasmic reticulum] | several | - | - | -
(reversible) (No8) | 2.89352e-08 prot_P78417 [extracellular] + pmet_HMR_2112_REV [endoplasmic reticulum] → 17beta-estradiol-2,3-quinone [endoplasmic reticulum] + GSH [endoplasmic reticulum] | several | - | - | -
(reversible) (No9) | 2.89352e-08 prot_Q03013 [extracellular] + pmet_HMR_2112_REV [endoplasmic reticulum] → 17beta-estradiol-2,3-quinone [endoplasmic reticulum] + GSH [endoplasmic reticulum] | several | - | - | -
(reversible) (No10) | 2.89352e-08 prot_O15217 [extracellular] + pmet_HMR_2112_REV [endoplasmic reticulum] → 17beta-estradiol-2,3-quinone [endoplasmic reticulum] + GSH [endoplasmic reticulum] | several | - | - | -
(reversible) (No11) | 2.89352e-08 prot_Q9Y2Q3 [extracellular] + pmet_HMR_2112_REV [endoplasmic reticulum] → 17beta-estradiol-2,3-quinone [endoplasmic reticulum] + GSH [endoplasmic reticulum] | several | - | - | -
(reversible) (No12) | 2.89352e-08 prot_P28161 [extracellular] + pmet_HMR_2112_REV [endoplasmic reticulum] → 17beta-estradiol-2,3-quinone [endoplasmic reticulum] + GSH [endoplasmic reticulum] | several | - | - | -
(reversible) (No13) | 2.89352e-08 prot_P08263 [extracellular] + pmet_HMR_2112_REV [endoplasmic reticulum] → 17beta-estradiol-2,3-quinone [endoplasmic reticulum] + GSH [endoplasmic reticulum] | several | - | - | -
(reversible) (No1) | 2.89352e-08 prot_P10620 [extracellular] + pmet_HMR_2113_REV [peroxisome] → 17beta-estradiol-2,3-quinone [peroxisome] + GSH [peroxisome] | several | - | - | -
(reversible) (No3) | 2.89352e-08 prot_Q99735 [extracellular] + pmet_HMR_2113_REV [peroxisome] → 17beta-estradiol-2,3-quinone [peroxisome] + GSH [peroxisome] | several | - | - | -
(reversible) (No4) | 2.89352e-08 prot_O43708 [extracellular] + pmet_HMR_2113_REV [peroxisome] → 17beta-estradiol-2,3-quinone [peroxisome] + GSH [peroxisome] | several | - | - | -
(reversible) (No5) | 2.89352e-08 prot_P09488 [extracellular] + pmet_HMR_2113_REV [peroxisome] → 17beta-estradiol-2,3-quinone [peroxisome] + GSH [peroxisome] | several | - | - | -
(reversible) (No6) | 2.89352e-08 prot_P21266 [extracellular] + pmet_HMR_2113_REV [peroxisome] → 17beta-estradiol-2,3-quinone [peroxisome] + GSH [peroxisome] | several | - | - | -
(reversible) (No8) | 2.89352e-08 prot_P78417 [extracellular] + pmet_HMR_2113_REV [peroxisome] → 17beta-estradiol-2,3-quinone [peroxisome] + GSH [peroxisome] | several | - | - | -
(reversible) (No9) | 2.89352e-08 prot_Q03013 [extracellular] + pmet_HMR_2113_REV [peroxisome] → 17beta-estradiol-2,3-quinone [peroxisome] + GSH [peroxisome] | several | - | - | -
(reversible) (No10) | 2.89352e-08 prot_O15217 [extracellular] + pmet_HMR_2113_REV [peroxisome] → 17beta-estradiol-2,3-quinone [peroxisome] + GSH [peroxisome] | several | - | - | -
(reversible) (No11) | 2.89352e-08 prot_Q9Y2Q3 [extracellular] + pmet_HMR_2113_REV [peroxisome] → 17beta-estradiol-2,3-quinone [peroxisome] + GSH [peroxisome] | several | - | - | -
(reversible) (No12) | 2.89352e-08 prot_P28161 [extracellular] + pmet_HMR_2113_REV [peroxisome] → 17beta-estradiol-2,3-quinone [peroxisome] + GSH [peroxisome] | several | - | - | -
(reversible) (No13) | 2.89352e-08 prot_P08263 [extracellular] + pmet_HMR_2113_REV [peroxisome] → 17beta-estradiol-2,3-quinone [peroxisome] + GSH [peroxisome] | several | - | - | -
(reversible) (No2) | 3.04664e-05 prot_Q13510 [extracellular] + pmet_HMR_0753_REV [cytosol] → dihydroceramide pool [cytosol] + H2O [cytosol] | several | - | - | -
(reversible) (No4) | 3.04664e-05 prot_Q9NR71 [extracellular] + pmet_HMR_0753_REV [cytosol] → dihydroceramide pool [cytosol] + H2O [cytosol] | several | - | - | -
(reversible) (No1) | 1.9425e-06 prot_P15121 [extracellular] + pmet_HMR_0453_REV [cytosol] → glyceraldehyde [cytosol] + H+ [cytosol] + NADPH [cytosol] | several | - | - | -
(reversible) (No2) | 0.00981547 prot_P14550 [extracellular] + pmet_HMR_0453_REV [cytosol] → glyceraldehyde [cytosol] + H+ [cytosol] + NADPH [cytosol] | several | - | - | -
(reversible) (No3) | 9.812e-07 prot_P28332 [extracellular] + pmet_HMR_0453_REV [cytosol] → glyceraldehyde [cytosol] + H+ [cytosol] + NADPH [cytosol] | several | - | - | -
(reversible) (No4) | 9.812e-07 prot_P11766 [extracellular] + pmet_HMR_0453_REV [cytosol] → glyceraldehyde [cytosol] + H+ [cytosol] + NADPH [cytosol] | several | - | - | -
(reversible) (No5) | 1.10668e-06 prot_O60218 [extracellular] + pmet_HMR_0453_REV [cytosol] → glyceraldehyde [cytosol] + H+ [cytosol] + NADPH [cytosol] | several | - | - | -
(reversible) (No6) | 9.812e-07 prot_P08319 [extracellular] + pmet_HMR_0453_REV [cytosol] → glyceraldehyde [cytosol] + H+ [cytosol] + NADPH [cytosol] | several | - | - | -
(reversible) (No2) | 3.1141e-05 prot_O96017 [extracellular] + pmet_HMR_0607_REV [cytosol] → CDP-diacylglycerol-LD-PI pool [cytosol] + PPi [cytosol] | several | - | - | -
(reversible) (No1) | 0.000213675 prot_O95059 [extracellular] + pmet_HMR_1321_REV [cytosol] → H2O [cytosol] + prostaglandin A2 [cytosol] | several | - | - | -
(reversible) (No1) | 2.89352e-08 prot_P10620 [extracellular] + pmet_HMR_1367_REV [cytosol] → GSH [cytosol] + prostaglandin J2 [cytosol] | several | - | - | -
(reversible) (No3) | 2.89352e-08 prot_Q99735 [extracellular] + pmet_HMR_1367_REV [cytosol] → GSH [cytosol] + prostaglandin J2 [cytosol] | several | - | - | -
(reversible) (No4) | 2.89352e-08 prot_O43708 [extracellular] + pmet_HMR_1367_REV [cytosol] → GSH [cytosol] + prostaglandin J2 [cytosol] | several | - | - | -
(reversible) (No5) | 2.89352e-08 prot_P09488 [extracellular] + pmet_HMR_1367_REV [cytosol] → GSH [cytosol] + prostaglandin J2 [cytosol] | several | - | - | -
(reversible) (No6) | 2.89352e-08 prot_P21266 [extracellular] + pmet_HMR_1367_REV [cytosol] → GSH [cytosol] + prostaglandin J2 [cytosol] | several | - | - | -
(reversible) (No8) | 2.89352e-08 prot_P78417 [extracellular] + pmet_HMR_1367_REV [cytosol] → GSH [cytosol] + prostaglandin J2 [cytosol] | several | - | - | -
(reversible) (No9) | 2.89352e-08 prot_Q03013 [extracellular] + pmet_HMR_1367_REV [cytosol] → GSH [cytosol] + prostaglandin J2 [cytosol] | several | - | - | -
(reversible) (No10) | 2.89352e-08 prot_O15217 [extracellular] + pmet_HMR_1367_REV [cytosol] → GSH [cytosol] + prostaglandin J2 [cytosol] | several | - | - | -
(reversible) (No11) | 3.85802e-09 prot_P42330 [extracellular] + pmet_HMR_1367_REV [cytosol] → GSH [cytosol] + prostaglandin J2 [cytosol] | several | - | - | -
(reversible) (No12) | 2.89352e-08 prot_Q9Y2Q3 [extracellular] + pmet_HMR_1367_REV [cytosol] → GSH [cytosol] + prostaglandin J2 [cytosol] | several | - | - | -
(reversible) (No13) | 2.89352e-08 prot_P28161 [extracellular] + pmet_HMR_1367_REV [cytosol] → GSH [cytosol] + prostaglandin J2 [cytosol] | several | - | - | -
(reversible) (No14) | 2.89352e-08 prot_P08263 [extracellular] + pmet_HMR_1367_REV [cytosol] → GSH [cytosol] + prostaglandin J2 [cytosol] | several | - | - | -
(reversible) (No1) | 2.89352e-08 prot_P10620 [extracellular] + pmet_HMR_1370_REV [cytosol] → GSH [cytosol] + prostaglandin A2 [cytosol] | several | - | - | -
(reversible) (No3) | 2.89352e-08 prot_Q99735 [extracellular] + pmet_HMR_1370_REV [cytosol] → GSH [cytosol] + prostaglandin A2 [cytosol] | several | - | - | -
(reversible) (No4) | 2.89352e-08 prot_O43708 [extracellular] + pmet_HMR_1370_REV [cytosol] → GSH [cytosol] + prostaglandin A2 [cytosol] | several | - | - | -
(reversible) (No5) | 2.89352e-08 prot_P09488 [extracellular] + pmet_HMR_1370_REV [cytosol] → GSH [cytosol] + prostaglandin A2 [cytosol] | several | - | - | -
(reversible) (No6) | 2.89352e-08 prot_P21266 [extracellular] + pmet_HMR_1370_REV [cytosol] → GSH [cytosol] + prostaglandin A2 [cytosol] | several | - | - | -
(reversible) (No8) | 2.89352e-08 prot_P78417 [extracellular] + pmet_HMR_1370_REV [cytosol] → GSH [cytosol] + prostaglandin A2 [cytosol] | several | - | - | -
(reversible) (No9) | 2.89352e-08 prot_Q03013 [extracellular] + pmet_HMR_1370_REV [cytosol] → GSH [cytosol] + prostaglandin A2 [cytosol] | several | - | - | -
(reversible) (No10) | 2.89352e-08 prot_O15217 [extracellular] + pmet_HMR_1370_REV [cytosol] → GSH [cytosol] + prostaglandin A2 [cytosol] | several | - | - | -
(reversible) (No11) | 2.89352e-08 prot_Q9Y2Q3 [extracellular] + pmet_HMR_1370_REV [cytosol] → GSH [cytosol] + prostaglandin A2 [cytosol] | several | - | - | -
(reversible) (No12) | 2.89352e-08 prot_P28161 [extracellular] + pmet_HMR_1370_REV [cytosol] → GSH [cytosol] + prostaglandin A2 [cytosol] | several | - | - | -
(reversible) (No13) | 2.89352e-08 prot_P08263 [extracellular] + pmet_HMR_1370_REV [cytosol] → GSH [cytosol] + prostaglandin A2 [cytosol] | several | - | - | -
(reversible) (No1) | 2.89352e-08 prot_P10620 [extracellular] + pmet_HMR_1379_REV [cytosol] → delta-12-prostaglandin J2 [cytosol] + GSH [cytosol] | several | - | - | -
(reversible) (No3) | 2.89352e-08 prot_Q99735 [extracellular] + pmet_HMR_1379_REV [cytosol] → delta-12-prostaglandin J2 [cytosol] + GSH [cytosol] | several | - | - | -
(reversible) (No4) | 2.89352e-08 prot_O43708 [extracellular] + pmet_HMR_1379_REV [cytosol] → delta-12-prostaglandin J2 [cytosol] + GSH [cytosol] | several | - | - | -
(reversible) (No5) | 2.89352e-08 prot_P09488 [extracellular] + pmet_HMR_1379_REV [cytosol] → delta-12-prostaglandin J2 [cytosol] + GSH [cytosol] | several | - | - | -
(reversible) (No6) | 2.89352e-08 prot_P21266 [extracellular] + pmet_HMR_1379_REV [cytosol] → delta-12-prostaglandin J2 [cytosol] + GSH [cytosol] | several | - | - | -
(reversible) (No8) | 2.89352e-08 prot_P78417 [extracellular] + pmet_HMR_1379_REV [cytosol] → delta-12-prostaglandin J2 [cytosol] + GSH [cytosol] | several | - | - | -
(reversible) (No9) | 2.89352e-08 prot_Q03013 [extracellular] + pmet_HMR_1379_REV [cytosol] → delta-12-prostaglandin J2 [cytosol] + GSH [cytosol] | several | - | - | -
(reversible) (No10) | 2.89352e-08 prot_O15217 [extracellular] + pmet_HMR_1379_REV [cytosol] → delta-12-prostaglandin J2 [cytosol] + GSH [cytosol] | several | - | - | -
(reversible) (No11) | 2.89352e-08 prot_Q9Y2Q3 [extracellular] + pmet_HMR_1379_REV [cytosol] → delta-12-prostaglandin J2 [cytosol] + GSH [cytosol] | several | - | - | -
(reversible) (No12) | 2.89352e-08 prot_P28161 [extracellular] + pmet_HMR_1379_REV [cytosol] → delta-12-prostaglandin J2 [cytosol] + GSH [cytosol] | several | - | - | -
(reversible) (No13) | 2.89352e-08 prot_P08263 [extracellular] + pmet_HMR_1379_REV [cytosol] → delta-12-prostaglandin J2 [cytosol] + GSH [cytosol] | several | - | - | -
(reversible) (No1) | 2.89352e-08 prot_P10620 [extracellular] + pmet_HMR_1384_REV [cytosol] → 9-deoxy-delta12-PGD2 [cytosol] + GSH [cytosol] | several | - | - | -
(reversible) (No3) | 2.89352e-08 prot_Q99735 [extracellular] + pmet_HMR_1384_REV [cytosol] → 9-deoxy-delta12-PGD2 [cytosol] + GSH [cytosol] | several | - | - | -
(reversible) (No4) | 2.89352e-08 prot_O43708 [extracellular] + pmet_HMR_1384_REV [cytosol] → 9-deoxy-delta12-PGD2 [cytosol] + GSH [cytosol] | several | - | - | -
(reversible) (No5) | 2.89352e-08 prot_P09488 [extracellular] + pmet_HMR_1384_REV [cytosol] → 9-deoxy-delta12-PGD2 [cytosol] + GSH [cytosol] | several | - | - | -
(reversible) (No6) | 2.89352e-08 prot_P21266 [extracellular] + pmet_HMR_1384_REV [cytosol] → 9-deoxy-delta12-PGD2 [cytosol] + GSH [cytosol] | several | - | - | -
(reversible) (No8) | 2.89352e-08 prot_P78417 [extracellular] + pmet_HMR_1384_REV [cytosol] → 9-deoxy-delta12-PGD2 [cytosol] + GSH [cytosol] | several | - | - | -
(reversible) (No9) | 2.89352e-08 prot_Q03013 [extracellular] + pmet_HMR_1384_REV [cytosol] → 9-deoxy-delta12-PGD2 [cytosol] + GSH [cytosol] | several | - | - | -
(reversible) (No10) | 2.89352e-08 prot_O15217 [extracellular] + pmet_HMR_1384_REV [cytosol] → 9-deoxy-delta12-PGD2 [cytosol] + GSH [cytosol] | several | - | - | -
(reversible) (No11) | 2.89352e-08 prot_Q9Y2Q3 [extracellular] + pmet_HMR_1384_REV [cytosol] → 9-deoxy-delta12-PGD2 [cytosol] + GSH [cytosol] | several | - | - | -
(reversible) (No12) | 2.89352e-08 prot_P28161 [extracellular] + pmet_HMR_1384_REV [cytosol] → 9-deoxy-delta12-PGD2 [cytosol] + GSH [cytosol] | several | - | - | -
(reversible) (No13) | 2.89352e-08 prot_P08263 [extracellular] + pmet_HMR_1384_REV [cytosol] → 9-deoxy-delta12-PGD2 [cytosol] + GSH [cytosol] | several | - | - | -
(reversible) (No1) | 3.7037e-06 prot_Q15185 [extracellular] + pmet_HMR_1394_REV [cytosol] → prostaglandin E1 [cytosol] | several | - | - | -
(reversible) (No2) | 3.7037e-06 prot_Q9H7Z7 [extracellular] + pmet_HMR_1394_REV [cytosol] → prostaglandin E1 [cytosol] | several | - | - | -
(reversible) (No1) | 0.000213675 prot_O95059 [extracellular] + pmet_HMR_1395_REV [cytosol] → H2O [cytosol] + prostaglandin A1 [cytosol] | several | - | - | -
(reversible) (No1) | 2.89352e-08 prot_P10620 [extracellular] + pmet_HMR_1398_REV [cytosol] → GSH [cytosol] + prostaglandin A1 [cytosol] | several | - | - | -
(reversible) (No3) | 2.89352e-08 prot_Q99735 [extracellular] + pmet_HMR_1398_REV [cytosol] → GSH [cytosol] + prostaglandin A1 [cytosol] | several | - | - | -
(reversible) (No4) | 2.89352e-08 prot_O43708 [extracellular] + pmet_HMR_1398_REV [cytosol] → GSH [cytosol] + prostaglandin A1 [cytosol] | several | - | - | -
(reversible) (No5) | 2.89352e-08 prot_P09488 [extracellular] + pmet_HMR_1398_REV [cytosol] → GSH [cytosol] + prostaglandin A1 [cytosol] | several | - | - | -
(reversible) (No6) | 2.89352e-08 prot_P21266 [extracellular] + pmet_HMR_1398_REV [cytosol] → GSH [cytosol] + prostaglandin A1 [cytosol] | several | - | - | -
(reversible) (No8) | 2.89352e-08 prot_P78417 [extracellular] + pmet_HMR_1398_REV [cytosol] → GSH [cytosol] + prostaglandin A1 [cytosol] | several | - | - | -
(reversible) (No9) | 2.89352e-08 prot_Q03013 [extracellular] + pmet_HMR_1398_REV [cytosol] → GSH [cytosol] + prostaglandin A1 [cytosol] | several | - | - | -
(reversible) (No10) | 2.89352e-08 prot_O15217 [extracellular] + pmet_HMR_1398_REV [cytosol] → GSH [cytosol] + prostaglandin A1 [cytosol] | several | - | - | -
(reversible) (No11) | 2.89352e-08 prot_Q9Y2Q3 [extracellular] + pmet_HMR_1398_REV [cytosol] → GSH [cytosol] + prostaglandin A1 [cytosol] | several | - | - | -
(reversible) (No12) | 2.89352e-08 prot_P28161 [extracellular] + pmet_HMR_1398_REV [cytosol] → GSH [cytosol] + prostaglandin A1 [cytosol] | several | - | - | -
(reversible) (No13) | 2.89352e-08 prot_P08263 [extracellular] + pmet_HMR_1398_REV [cytosol] → GSH [cytosol] + prostaglandin A1 [cytosol] | several | - | - | -
(reversible) (No1) | 0.00469755 prot_Q9Y6K0 [extracellular] + pmet_HMR_7604_REV [cytosol] → 1-alkenyl-2-acylglycerol [cytosol] + CDP-ethanolamine [cytosol] | several | - | - | -
(reversible) (No2) | 0.00469755 prot_Q9C0D9 [extracellular] + pmet_HMR_7604_REV [cytosol] → 1-alkenyl-2-acylglycerol [cytosol] + CDP-ethanolamine [cytosol] | several | - | - | -
(reversible) (No2) | 0.000231481 prot_O14975 [extracellular] + pmet_HMR_1619_REV [endoplasmic reticulum] → 3alpha,7alpha,12alpha-trihydroxy-5beta-cholestanate [cytosol] | several | - | - | -
(reversible) (No2) | 0.000231481 prot_O14975 [extracellular] + pmet_HMR_1620_REV [mitochondria] → 3alpha,7alpha,12alpha-trihydroxy-5beta-cholestanate [cytosol] | several | - | - | -
(reversible) (No2) | 0.000387417 prot_P28332 [extracellular] + pmet_HMR_1684_REV [cytosol] → 3alpha,7alpha-dihydroxy-5beta-cholestan-26-al [cytosol] + H+ [cytosol] + NADH [cytosol] | several | - | - | -
(reversible) (No3) | 1.52877e-07 prot_P11766 [extracellular] + pmet_HMR_1684_REV [cytosol] → 3alpha,7alpha-dihydroxy-5beta-cholestan-26-al [cytosol] + H+ [cytosol] + NADH [cytosol] | several | - | - | -
(reversible) (No4) | 0.000387417 prot_P08319 [extracellular] + pmet_HMR_1684_REV [cytosol] → 3alpha,7alpha-dihydroxy-5beta-cholestan-26-al [cytosol] + H+ [cytosol] + NADH [cytosol] | several | - | - | -
(reversible) (No1) | 1.15741e-06 prot_P51648 [extracellular] + pmet_HMR_1692_REV [cytosol] → 3alpha,7alpha-dihydroxy-5beta-cholestan-26-al [cytosol] + H2O [cytosol] + NAD+ [cytosol] | several | - | - | -
(reversible) (No2) | 1.15741e-06 prot_P05091 [extracellular] + pmet_HMR_1692_REV [cytosol] → 3alpha,7alpha-dihydroxy-5beta-cholestan-26-al [cytosol] + H2O [cytosol] + NAD+ [cytosol] | several | - | - | -
(reversible) (No3) | 1.15741e-06 prot_P30837 [extracellular] + pmet_HMR_1692_REV [cytosol] → 3alpha,7alpha-dihydroxy-5beta-cholestan-26-al [cytosol] + H2O [cytosol] + NAD+ [cytosol] | several | - | - | -
(reversible) (No4) | 1.15741e-06 prot_P49189 [extracellular] + pmet_HMR_1692_REV [cytosol] → 3alpha,7alpha-dihydroxy-5beta-cholestan-26-al [cytosol] + H2O [cytosol] + NAD+ [cytosol] | several | - | - | -
(reversible) (No5) | 1.15741e-06 prot_P49419 [extracellular] + pmet_HMR_1692_REV [cytosol] → 3alpha,7alpha-dihydroxy-5beta-cholestan-26-al [cytosol] + H2O [cytosol] + NAD+ [cytosol] | several | - | - | -
(reversible) (No1) | 1.87688e-05 prot_P09110 [extracellular] + pmet_HMR_1694_REV [mitochondria] → 3alpha,7alpha-dihydroxy-5beta-cholestanate [cytosol] | several | - | - | -
(reversible) (No2) | 1.87688e-05 prot_P55084 [extracellular] + pmet_HMR_1694_REV [mitochondria] → 3alpha,7alpha-dihydroxy-5beta-cholestanate [cytosol] | several | - | - | -
(reversible) (No3) | 1.87688e-05 prot_Q9ULV0 [extracellular] + pmet_HMR_1694_REV [mitochondria] → 3alpha,7alpha-dihydroxy-5beta-cholestanate [cytosol] | several | - | - | -
(reversible) (No4) | 1.87688e-05 prot_P42765 [extracellular] + pmet_HMR_1694_REV [mitochondria] → 3alpha,7alpha-dihydroxy-5beta-cholestanate [cytosol] | several | - | - | -
(reversible) (No2) | 0.00957854 prot_O14975 [extracellular] + pmet_HMR_1726_REV [cytosol] → AMP [cytosol] + chenodeoxycholoyl-CoA [cytosol] + PPi [cytosol] | several | - | - | -
(reversible) (No2) | 0.00957854 prot_O14975 [extracellular] + pmet_HMR_1727_REV [endoplasmic reticulum] → AMP [endoplasmic reticulum] + chenodeoxycholoyl-CoA [endoplasmic reticulum] + PPi [endoplasmic reticulum] | several | - | - | -
(reversible) (No1) | 0.0015753 prot_Q9H2F3 [extracellular] + pmet_HMR_1813_REV [endoplasmic reticulum] → 3alpha,7alpha,12alpha,25-tetrahydroxy-5beta-cholestane-24-one [endoplasmic reticulum] + H+ [endoplasmic reticulum] + NADPH [endoplasmic reticulum] | several | - | - | -
(reversible) (No4) | 1.10668e-06 prot_Q8N4T8 [extracellular] + pmet_HMR_1813_REV [endoplasmic reticulum] → 3alpha,7alpha,12alpha,25-tetrahydroxy-5beta-cholestane-24-one [endoplasmic reticulum] + H+ [endoplasmic reticulum] + NADPH [endoplasmic reticulum] | several | - | - | -
(reversible) (No5) | 1.10668e-06 prot_Q13363 [extracellular] + pmet_HMR_1813_REV [endoplasmic reticulum] → 3alpha,7alpha,12alpha,25-tetrahydroxy-5beta-cholestane-24-one [endoplasmic reticulum] + H+ [endoplasmic reticulum] + NADPH [endoplasmic reticulum] | several | - | - | -
(reversible) (No6) | 1.10668e-06 prot_Q8NBN7 [extracellular] + pmet_HMR_1813_REV [endoplasmic reticulum] → 3alpha,7alpha,12alpha,25-tetrahydroxy-5beta-cholestane-24-one [endoplasmic reticulum] + H+ [endoplasmic reticulum] + NADPH [endoplasmic reticulum] | several | - | - | -
(reversible) (No7) | 0.000548246 prot_Q9BUT1 [extracellular] + pmet_HMR_1813_REV [endoplasmic reticulum] → 3alpha,7alpha,12alpha,25-tetrahydroxy-5beta-cholestane-24-one [endoplasmic reticulum] + H+ [endoplasmic reticulum] + NADPH [endoplasmic reticulum] | several | - | - | -
(reversible) (No9) | 1.10668e-06 prot_P80365 [extracellular] + pmet_HMR_1813_REV [endoplasmic reticulum] → 3alpha,7alpha,12alpha,25-tetrahydroxy-5beta-cholestane-24-one [endoplasmic reticulum] + H+ [endoplasmic reticulum] + NADPH [endoplasmic reticulum] | several | - | - | -
(reversible) (No11) | 0.000182749 prot_Q04828 [extracellular] + pmet_HMR_1813_REV [endoplasmic reticulum] → 3alpha,7alpha,12alpha,25-tetrahydroxy-5beta-cholestane-24-one [endoplasmic reticulum] + H+ [endoplasmic reticulum] + NADPH [endoplasmic reticulum] | several | - | - | -
(reversible) (No12) | 9.812e-07 prot_P11766 [extracellular] + pmet_HMR_1813_REV [endoplasmic reticulum] → 3alpha,7alpha,12alpha,25-tetrahydroxy-5beta-cholestane-24-one [endoplasmic reticulum] + H+ [endoplasmic reticulum] + NADPH [endoplasmic reticulum] | several | - | - | -
(reversible) (No13) | 1.10668e-06 prot_O60218 [extracellular] + pmet_HMR_1813_REV [endoplasmic reticulum] → 3alpha,7alpha,12alpha,25-tetrahydroxy-5beta-cholestane-24-one [endoplasmic reticulum] + H+ [endoplasmic reticulum] + NADPH [endoplasmic reticulum] | several | - | - | -
(reversible) (No14) | 4.78927e-05 prot_Q8NBQ5 [extracellular] + pmet_HMR_1813_REV [endoplasmic reticulum] → 3alpha,7alpha,12alpha,25-tetrahydroxy-5beta-cholestane-24-one [endoplasmic reticulum] + H+ [endoplasmic reticulum] + NADPH [endoplasmic reticulum] | several | - | - | -
(reversible) (No16) | 4.78927e-05 prot_Q92506 [extracellular] + pmet_HMR_1813_REV [endoplasmic reticulum] → 3alpha,7alpha,12alpha,25-tetrahydroxy-5beta-cholestane-24-one [endoplasmic reticulum] + H+ [endoplasmic reticulum] + NADPH [endoplasmic reticulum] | several | - | - | -
(reversible) (No18) | 1.10668e-06 prot_Q9HBH5 [extracellular] + pmet_HMR_1813_REV [endoplasmic reticulum] → 3alpha,7alpha,12alpha,25-tetrahydroxy-5beta-cholestane-24-one [endoplasmic reticulum] + H+ [endoplasmic reticulum] + NADPH [endoplasmic reticulum] | several | - | - | -
(reversible) (No2) | 0.000231481 prot_O14975 [extracellular] + pmet_HMR_1832_REV [cytosol] → 3alpha,12alpha-dihydroxy-5beta-cholanate [cytosol] + ATP [cytosol] + CoA [cytosol] | several | - | - | -
(reversible) (No2) | 0.000231481 prot_O14975 [extracellular] + pmet_HMR_1833_REV [endoplasmic reticulum] → 3alpha,12alpha-dihydroxy-5beta-cholanate [endoplasmic reticulum] + ATP [endoplasmic reticulum] + CoA [endoplasmic reticulum] | several | - | - | -
(reversible) (No2) | 5.15358e-06 prot_Q9HAN9 [extracellular] + pmet_HMR_4257_REV [cytosol] → ATP [cytosol] + nicotinate ribonucleotide [cytosol] | several | - | - | -
(reversible) (No2) | 0.000131027 prot_Q9BZ23 [extracellular] + pmet_HMR_4730_REV [cytosol] → (R)-4-phosphopantothenoyl-cysteine [cytosol] + ADP [cytosol] | several | - | - | -
(reversible) (No3) | 0.000131027 prot_Q8TE04 [extracellular] + pmet_HMR_4730_REV [cytosol] → (R)-4-phosphopantothenoyl-cysteine [cytosol] + ADP [cytosol] | several | - | - | -
(reversible) (No4) | 0.000131027 prot_Q9NVE7 [extracellular] + pmet_HMR_4730_REV [cytosol] → (R)-4-phosphopantothenoyl-cysteine [cytosol] + ADP [cytosol] | several | - | - | -
(reversible) (No2) | 0.000131027 prot_Q9BZ23 [extracellular] + pmet_HMR_4731_REV [mitochondria] → (R)-4-phosphopantothenoyl-cysteine [mitochondria] + ADP [mitochondria] | several | - | - | -
(No1) | (R)-4-phosphopantothenoyl-cysteine [mitochondria] + 9.57854e-05 prot_Q96CD2 [extracellular] → CO2 [mitochondria] + phosphopantetheine [mitochondria] | several | - | PPCDC | -
(reversible) (No3) | 0.000131027 prot_Q8TE04 [extracellular] + pmet_HMR_4731_REV [mitochondria] → (R)-4-phosphopantothenoyl-cysteine [mitochondria] + ADP [mitochondria] | several | - | - | -
(reversible) (No4) | 0.000131027 prot_Q9NVE7 [extracellular] + pmet_HMR_4731_REV [mitochondria] → (R)-4-phosphopantothenoyl-cysteine [mitochondria] + ADP [mitochondria] | several | - | - | -
(reversible) (No2) | 5.44662e-06 prot_P00374 [extracellular] + pmet_HMR_4332_REV [cytosol] → dihydrofolate [cytosol] + H+ [cytosol] + NADH [cytosol] | several | - | - | -
(reversible) (No2) | 5.44662e-06 prot_P00374 [extracellular] + pmet_HMR_4333_REV [cytosol] → dihydrofolate [cytosol] + H+ [cytosol] + NADPH [cytosol] | several | - | - | -
(reversible) (No2) | 5.44662e-06 prot_P00374 [extracellular] + pmet_HMR_4335_REV [mitochondria] → dihydrofolate [mitochondria] + H+ [mitochondria] + NADPH [mitochondria] | several | - | - | -
(reversible) (No1) | 2.07297e-06 prot_P13995 [extracellular] + pmet_HMR_4440_REV [mitochondria] → 5,10-methenyl-THF [mitochondria] + NADH [mitochondria] | several | - | - | -
(reversible) (No2) | 2.07297e-06 prot_Q8WWY3 [extracellular] + pmet_HMR_4440_REV [mitochondria] → 5,10-methenyl-THF [mitochondria] + NADH [mitochondria] | several | - | - | -
(reversible) (No1) | 2.07297e-06 prot_P13995 [extracellular] + pmet_HMR_4505_REV [mitochondria] → 10-formyl-THF [mitochondria] + H+ [mitochondria] | several | - | - | -
(reversible) (No2) | 1.73611e-05 prot_Q6UB35 [extracellular] + pmet_HMR_4505_REV [mitochondria] → 10-formyl-THF [mitochondria] + H+ [mitochondria] | several | - | - | -
(reversible) (No2) | 5.44662e-06 prot_P00374 [extracellular] + pmet_HMR_4654_REV [cytosol] → folate [cytosol] + H+ [cytosol] + NADH [cytosol] | several | - | - | -
(reversible) (No2) | 5.44662e-06 prot_P00374 [extracellular] + pmet_HMR_4655_REV [cytosol] → folate [cytosol] + H+ [cytosol] + NADPH [cytosol] | several | - | - | -
(reversible) (No1) | 1.15741e-05 prot_Q9H0N5 [extracellular] + pmet_HMR_4539_REV [cytosol] → 4alpha-hydroxytetrahydrobiopterin [cytosol] | several | - | - | -
(reversible) (No2) | 1.15741e-05 prot_P61457 [extracellular] + pmet_HMR_4539_REV [cytosol] → 4alpha-hydroxytetrahydrobiopterin [cytosol] | several | - | - | -
(reversible) (No1) | 1.15741e-05 prot_Q9H0N5 [extracellular] + pmet_HMR_4540_REV [nucleus] → 4alpha-hydroxytetrahydrobiopterin [nucleus] | several | - | - | -
(reversible) (No2) | 1.15741e-05 prot_P61457 [extracellular] + pmet_HMR_4540_REV [nucleus] → 4alpha-hydroxytetrahydrobiopterin [nucleus] | several | - | - | -
(reversible) (No1) | 1.15741e-05 prot_Q9H0N5 [extracellular] + pmet_HMR_4541_REV [cytosol] → O2-4a-cyclic-tetrahydrobiopterin [cytosol] | several | - | - | -
(reversible) (No2) | 1.15741e-05 prot_P61457 [extracellular] + pmet_HMR_4541_REV [cytosol] → O2-4a-cyclic-tetrahydrobiopterin [cytosol] | several | - | - | -
(reversible) (No1) | 1.15741e-05 prot_Q9H0N5 [extracellular] + pmet_HMR_4542_REV [nucleus] → O2-4a-cyclic-tetrahydrobiopterin [nucleus] | several | - | - | -
(reversible) (No2) | 1.15741e-05 prot_P61457 [extracellular] + pmet_HMR_4542_REV [nucleus] → O2-4a-cyclic-tetrahydrobiopterin [nucleus] | several | - | - | -
(reversible) (No1) | 1.15741e-05 prot_Q9H0N5 [extracellular] + pmet_HMR_4543_REV [cytosol] → 4alpha-hydroxytetrahydrobiopterin [cytosol] | several | - | - | -
(reversible) (No2) | 1.15741e-05 prot_P61457 [extracellular] + pmet_HMR_4543_REV [cytosol] → 4alpha-hydroxytetrahydrobiopterin [cytosol] | several | - | - | -
(reversible) (No1) | 1.15741e-05 prot_Q9H0N5 [extracellular] + pmet_HMR_4544_REV [nucleus] → 4alpha-hydroxytetrahydrobiopterin [nucleus] | several | - | - | -
(reversible) (No2) | 1.15741e-05 prot_P61457 [extracellular] + pmet_HMR_4544_REV [nucleus] → 4alpha-hydroxytetrahydrobiopterin [nucleus] | several | - | - | -
(reversible) (No1) | 0.00396825 prot_O94788 [extracellular] + pmet_HMR_6652_REV [endoplasmic reticulum] → 9-cis-retinal [endoplasmic reticulum] + H2O [endoplasmic reticulum] + NAD+ [endoplasmic reticulum] | several | - | - | -
(No1) | 9-cis-retinal [endoplasmic reticulum] + H+ [endoplasmic reticulum] + NADPH [endoplasmic reticulum] + O2 [endoplasmic reticulum] + 2.17865e-05 prot_P05177 [extracellular] → 4-OH-9-cis-retinal [endoplasmic reticulum] + H2O [endoplasmic reticulum] + NADP+ [endoplasmic reticulum] | several | - | CYP1A2 | -
(No1) | 4-OH-9-cis-retinal [endoplasmic reticulum] + NADPH [endoplasmic reticulum] + O2 [endoplasmic reticulum] + 2.17865e-05 prot_P05177 [extracellular] → 4-oxo-9-cis-retinal [endoplasmic reticulum] + H+ [endoplasmic reticulum] + H2O [endoplasmic reticulum] + NADP+ [endoplasmic reticulum] | several | - | CYP1A2 | -
(reversible) (No2) | 0.00396825 prot_P00352 [extracellular] + pmet_HMR_6652_REV [endoplasmic reticulum] → 9-cis-retinal [endoplasmic reticulum] + H2O [endoplasmic reticulum] + NAD+ [endoplasmic reticulum] | several | - | - | -
(reversible) (No1) | 1.93992e-07 prot_P36537 [extracellular] + pmet_HMR_6668_REV [cytosol] → 4-oxo-9-cis-retinoate [cytosol] + UDP-glucuronate [cytosol] | several | - | - | -
(reversible) (No2) | 1.93992e-07 prot_Q6UWM9 [extracellular] + pmet_HMR_6668_REV [cytosol] → 4-oxo-9-cis-retinoate [cytosol] + UDP-glucuronate [cytosol] | several | - | - | -
(reversible) (No3) | 1.93992e-07 prot_P16662 [extracellular] + pmet_HMR_6668_REV [cytosol] → 4-oxo-9-cis-retinoate [cytosol] + UDP-glucuronate [cytosol] | several | - | - | -
(reversible) (No2) | 0.031746 prot_O75907 [extracellular] + pmet_HMR_6671_REV [cytosol] → 11-cis-retinol [cytosol] + palmitoyl-CoA [cytosol] | several | - | - | -
(reversible) (No1) | 0.00396825 prot_O94788 [extracellular] + pmet_HMR_6674_REV [endoplasmic reticulum] → 13-cis-retinal [endoplasmic reticulum] + H2O [endoplasmic reticulum] + NAD+ [endoplasmic reticulum] | several | - | - | -
(No1) | 13-cis-retinal [endoplasmic reticulum] + H+ [endoplasmic reticulum] + NADPH [endoplasmic reticulum] + O2 [endoplasmic reticulum] + 1.17702e-05 prot_O43174 [extracellular] → 4-OH-13-cis-retinal [endoplasmic reticulum] + H2O [endoplasmic reticulum] + NADP+ [endoplasmic reticulum] | several | - | CYP26A1 | -
(reversible) (No2) | 0.00396825 prot_P00352 [extracellular] + pmet_HMR_6674_REV [endoplasmic reticulum] → 13-cis-retinal [endoplasmic reticulum] + H2O [endoplasmic reticulum] + NAD+ [endoplasmic reticulum] | several | - | - | -
(reversible) (No1) | 0.00396825 prot_O94788 [extracellular] + pmet_HMR_6675_REV [cytosol] → 13-cis-retinal [cytosol] + H2O [cytosol] + NAD+ [cytosol] | several | - | - | -
(No1) | 13-cis-retinal [cytosol] + H+ [cytosol] + NADPH [cytosol] + O2 [cytosol] + 1.17702e-05 prot_O43174 [extracellular] → 4-OH-13-cis-retinal [cytosol] + H2O [cytosol] + NADP+ [cytosol] | several | - | CYP26A1 | -
(No1) | 13-cis-retinal [cytosol] + H+ [cytosol] + NADH [cytosol] + 2.24014e-09 prot_Q92781 [extracellular] → 13-cis-retinol [cytosol] + NAD+ [cytosol] | several | - | RDH5 | -
(reversible) (No1) | 13-cis-retinol [cytosol] + NAD+ [cytosol] + 2.24014e-09 prot_Q92781 [extracellular] → 13-cis-retinal [cytosol] + H+ [cytosol] + NADH [cytosol] | several | - | RDH5 | -
(reversible) (No2) | 0.00396825 prot_P00352 [extracellular] + pmet_HMR_6675_REV [cytosol] → 13-cis-retinal [cytosol] + H2O [cytosol] + NAD+ [cytosol] | several | - | - | -
(reversible) (No1) | 0.00396825 prot_O94788 [extracellular] + pmet_HMR_6676_REV [endoplasmic reticulum] → 13-cis-retinal [endoplasmic reticulum] + H2O [endoplasmic reticulum] + NAD+ [endoplasmic reticulum] | several | - | - | -
(reversible) (No2) | 0.00396825 prot_P00352 [extracellular] + pmet_HMR_6676_REV [endoplasmic reticulum] → 13-cis-retinal [endoplasmic reticulum] + H2O [endoplasmic reticulum] + NAD+ [endoplasmic reticulum] | several | - | - | -
(reversible) (No1) | 9.33393e-07 prot_Q96EY8 [extracellular] + pmet_HMR_8615_REV [mitochondria] → ATP [mitochondria] + cob(II)alamin [mitochondria] + H+ [mitochondria] | several | - | - | -
(reversible) (No2) | 2.12044e-06 prot_Q8IVH4 [extracellular] + pmet_HMR_8615_REV [mitochondria] → ATP [mitochondria] + cob(II)alamin [mitochondria] + H+ [mitochondria] | several | - | - | -
(reversible) (No1) | 9.33393e-07 prot_Q96EY8 [extracellular] + pmet_HMR_8616_REV [mitochondria] → ATP [mitochondria] + cob(I)alamin [mitochondria] + H+ [cytosol] | several | - | - | -
(reversible) (No2) | 2.12044e-06 prot_Q8IVH4 [extracellular] + pmet_HMR_8616_REV [mitochondria] → ATP [mitochondria] + cob(I)alamin [mitochondria] + H+ [cytosol] | several | - | - | -
(reversible) (No1) | 2.02758e-07 prot_P10620 [extracellular] + pmet_HMR_6995_REV [cytosol] → 4,5-dihydro-4-hydroxy-5-S-glutathionyl-benzo[a]pyrene [cytosol] | several | - | - | -
(reversible) (No3) | 2.02758e-07 prot_Q99735 [extracellular] + pmet_HMR_6995_REV [cytosol] → 4,5-dihydro-4-hydroxy-5-S-glutathionyl-benzo[a]pyrene [cytosol] | several | - | - | -
(reversible) (No4) | 2.02758e-07 prot_P09488 [extracellular] + pmet_HMR_6995_REV [cytosol] → 4,5-dihydro-4-hydroxy-5-S-glutathionyl-benzo[a]pyrene [cytosol] | several | - | - | -
(reversible) (No5) | 2.02758e-07 prot_P21266 [extracellular] + pmet_HMR_6995_REV [cytosol] → 4,5-dihydro-4-hydroxy-5-S-glutathionyl-benzo[a]pyrene [cytosol] | several | - | - | -
(reversible) (No7) | 2.02758e-07 prot_P78417 [extracellular] + pmet_HMR_6995_REV [cytosol] → 4,5-dihydro-4-hydroxy-5-S-glutathionyl-benzo[a]pyrene [cytosol] | several | - | - | -
(reversible) (No8) | 2.02758e-07 prot_Q03013 [extracellular] + pmet_HMR_6995_REV [cytosol] → 4,5-dihydro-4-hydroxy-5-S-glutathionyl-benzo[a]pyrene [cytosol] | several | - | - | -
(reversible) (No9) | 2.02758e-07 prot_O15217 [extracellular] + pmet_HMR_6995_REV [cytosol] → 4,5-dihydro-4-hydroxy-5-S-glutathionyl-benzo[a]pyrene [cytosol] | several | - | - | -
(reversible) (No10) | 2.02758e-07 prot_Q9Y2Q3 [extracellular] + pmet_HMR_6995_REV [cytosol] → 4,5-dihydro-4-hydroxy-5-S-glutathionyl-benzo[a]pyrene [cytosol] | several | - | - | -
(reversible) (No11) | 2.02758e-07 prot_P28161 [extracellular] + pmet_HMR_6995_REV [cytosol] → 4,5-dihydro-4-hydroxy-5-S-glutathionyl-benzo[a]pyrene [cytosol] | several | - | - | -
(reversible) (No12) | 2.02758e-07 prot_P08263 [extracellular] + pmet_HMR_6995_REV [cytosol] → 4,5-dihydro-4-hydroxy-5-S-glutathionyl-benzo[a]pyrene [cytosol] | several | - | - | -
(reversible) (No2) | 2.26943e-06 prot_P04798 [extracellular] + pmet_HMR_7019_REV [cytosol] → aflatoxin M1 [cytosol] + H+ [cytosol] + NADPH [cytosol] + O2 [cytosol] | several | - | - | -
(reversible) (No2) | 2.26943e-06 prot_P04798 [extracellular] + pmet_HMR_7048_REV [cytosol] → bromobenzene [cytosol] + H+ [cytosol] + NADPH [cytosol] + O2 [cytosol] | several | - | - | -
(reversible) (No3) | 6.61376e-11 prot_Q13564 [extracellular] + pmet_HMR_5406_REV [cytosol] → CO2 [cytosol] + H2O [cytosol] | several | - | - | -
(reversible) (No5) | 6.61376e-11 prot_P35218 [extracellular] + pmet_HMR_5406_REV [cytosol] → CO2 [cytosol] + H2O [cytosol] | several | - | - | -
(reversible) (No6) | 6.61376e-11 prot_Q8N1Q1 [extracellular] + pmet_HMR_5406_REV [cytosol] → CO2 [cytosol] + H2O [cytosol] | several | - | - | -
(reversible) (No2) | 6.61376e-11 prot_P35218 [extracellular] + pmet_HMR_8751_REV [mitochondria] → CO2 [mitochondria] + H2O [mitochondria] | several | - | - | -
(reversible) (No4) | 6.34196e-06 prot_Q5K4L6 [extracellular] + pmet_HMR_0155_REV [cytosol] → butyrate [extracellular] | several | - | - | -
(reversible) (No5) | 6.34196e-06 prot_P07148 [extracellular] + pmet_HMR_0155_REV [cytosol] → butyrate [extracellular] | several | - | - | -
(reversible) (No6) | 6.34196e-06 prot_Q01469 [extracellular] + pmet_HMR_0155_REV [cytosol] → butyrate [extracellular] | several | - | - | -
(reversible) (No7) | 6.34196e-06 prot_Q6P1M0 [extracellular] + pmet_HMR_0155_REV [cytosol] → butyrate [extracellular] | several | - | - | -
(reversible) (No4) | 4.62963e-05 prot_Q5K4L6 [extracellular] + pmet_HMR_0164_REV [cytosol] → valeric acid [extracellular] | several | - | - | -
(reversible) (No5) | 4.62963e-05 prot_P07148 [extracellular] + pmet_HMR_0164_REV [cytosol] → valeric acid [extracellular] | several | - | - | -
(reversible) (No6) | 4.62963e-05 prot_Q01469 [extracellular] + pmet_HMR_0164_REV [cytosol] → valeric acid [extracellular] | several | - | - | -
(reversible) (No7) | 4.62963e-05 prot_Q6P1M0 [extracellular] + pmet_HMR_0164_REV [cytosol] → valeric acid [extracellular] | several | - | - | -

Subsystem: Transport